One subsystem of Path2Models BMID000000142354, a genome-scale metabolic model of Bacillus thuringiensis Bt407: 21 reactions and 25 genes.
The model assigns no subsystems; reactions are grouped by the KEGG pathway of their KEGG reaction, so a group may be only a fragment of its pathway. Arrows are two-way because the pipeline did not curate directions.

- CoA + acetoacetyl-CoA(4-) ⇌ 2 acetyl-CoA(4-) in the intracellular. Acetyl-CoA:acetyl-CoA C-acetyltransferase (EC 2.3.1.16, 2.3.1.9), encoded by BTB_c37060 or BTB_c41580 or BTB_c55460.
- acetoacetate + acetyl-CoA(4-) ⇌ (3S)-3-hydroxy-3-methylglutaryl-CoA(5-) in the intracellular. (S)-3-hydroxy-3-methylglutaryl-CoA acetoacetate-lyase (acetyl-CoA-forming) (EC 4.1.3.4), encoded by BTB_c25890.
- 2 H(+) + 3-methyl-2-oxobutanoate + Thiamine diphosphate ⇌ CO(2) + 2-Methyl-1-hydroxypropyl-TPP in the intracellular. R07599 (EC 1.2.4.4), encoded by BTB_c43020 or BTB_c43030.
- H(+) + [Dihydrolipoyllysine-residue (2-methylpropanoyl)transferase] S-(2-methylpropanoyl)dihydrolipoyllysine + Thiamine diphosphate ⇌ 2-Methyl-1-hydroxypropyl-TPP + Enzyme N6-(lipoyl)lysine in the intracellular. R07600 (EC 1.2.4.4), encoded by BTB_c43020 or BTB_c43030.
- H(+) + NADH(2-) + Enzyme N6-(lipoyl)lysine ⇌ dihydrolipoylprotein + NAD(+) in the intracellular. enzyme N6-(dihydrolipoyl)lysine:NAD+ oxidoreductase (EC 1.8.1.4), encoded by BTB_c28900 or BTB_c41030 or BTB_c43040 or BTB_c13050 or BTB_c13060 or BTB_c38460 or BTB_c38470 or BTB_c43010 or BTB_c43020 or BTB_c43030 or BTB_c28910 or BTB_c28920 or BTB_c28930 or BTB_c41040 or BTB_c41050 or BTB_c41060.
- dihydrolipoylprotein + 2-methylbutanoyl-CoA ⇌ CoA + [Dihydrolipoyllysine-residue (2-methylpropanoyl)transferase] S-(2-methylbutanoyl)dihydrolipoyllysine in the intracellular. (S)-2-methylbutanoyl-CoA:enzyme N6-(dihydrolipoyl)lysine S-(2-methylbutanoyl)transferase (EC 2.3.1.168), encoded by BTB_c43010 or BTB_c28900 or BTB_c41030 or BTB_c43020 or BTB_c43030 or BTB_c43040.
- H(+) + [Dihydrolipoyllysine-residue (2-methylpropanoyl)transferase] S-(2-methylbutanoyl)dihydrolipoyllysine + Thiamine diphosphate ⇌ 2-Methyl-1-hydroxybutyl-TPP + Enzyme N6-(lipoyl)lysine in the intracellular. R07604 (EC 1.2.4.4), encoded by BTB_c43020 or BTB_c43030 or BTB_c28900 or BTB_c41030 or BTB_c43010 or BTB_c43040.
- 2 H(+) + (S)-3-methyl-2-oxovalerate + Thiamine diphosphate ⇌ CO(2) + 2-Methyl-1-hydroxybutyl-TPP in the intracellular. R07603 (EC 1.2.4.4), encoded by BTB_c43020 or BTB_c43030 or BTB_c28900 or BTB_c41030 or BTB_c43010 or BTB_c43040.
- CoA + NAD(+) + (S)-methylmalonate semialdehyde ⇌ NADH(2-) + CO(2) + propionyl-CoA(4-) in the intracellular. (S)-Methylmalonate semialdehyde:NAD+ oxidoreductase (CoA-propanoylating) (EC 1.2.1.27), encoded by BTB_c23730.
- 2 H(+) + 4-methyl-2-oxopentanoate + Thiamine diphosphate ⇌ CO(2) + 3-Methyl-1-hydroxybutyl-TPP in the intracellular. R07601 (EC 1.2.4.4), encoded by BTB_c43020 or BTB_c43030.
- H(+) + [Dihydrolipoyllysine-residue (2-methylpropanoyl)transferase] S-(3-methylbutanoyl)dihydrolipoyllysine + Thiamine diphosphate ⇌ 3-Methyl-1-hydroxybutyl-TPP + Enzyme N6-(lipoyl)lysine in the intracellular. R07602 (EC 1.2.4.4), encoded by BTB_c43020 or BTB_c43030.
- H2O + (3R)-beta-leucine zwitterion + NAD(+) ⇌ H(+) + NADH(2-) + NH4(+) + 3-oxo-4-methylpentanoate in the intracellular. (3R)-beta-leucine:NAD+ oxidoreductase(deaminating) (EC 1.4.1.9), encoded by BTB_c43060.
- H(+) + NADH(2-) + NH4(+) + 4-methyl-2-oxopentanoate ⇌ L-leucine zwitterion + H2O + NAD(+) in the intracellular. L-leucine:NAD+ oxidoreductase (deaminating) (EC 1.4.1.9), encoded by BTB_c43060 or BTB_c14380 or BTB_c18270.
- 4-methyl-2-oxopentanoate + L-glutamate ⇌ L-leucine zwitterion + 2-oxoglutarate in the intracellular. L-Leucine:2-oxoglutarate aminotransferase (EC 2.6.1.42, 2.6.1.6, 2.6.1.67), encoded by BTB_c14380 or BTB_c18270 or BTB_c43060.
- 3-methyl-2-oxobutanoate + L-glutamate ⇌ L-valine zwitterion + 2-oxoglutarate in the intracellular. L-Valine:2-oxoglutarate aminotransferase (EC 2.6.1.42, 2.6.1.6), encoded by BTB_c14380 or BTB_c18270 or BTB_c43060.
- 2-oxoglutarate + L-isoleucine zwitterion ⇌ (S)-3-methyl-2-oxovalerate + L-glutamate in the intracellular. L-Isoleucine:2-oxoglutarate aminotransferase (EC 2.6.1.42, 2.6.1.67), encoded by BTB_c14380 or BTB_c18270 or BTB_c43060.
- H2O + L-isoleucine zwitterion + dioxygen ⇌ NH4(+) + hydrogen peroxide + (S)-3-methyl-2-oxovalerate in the intracellular. L-Isoleucine:oxygen oxidoreductase (deaminating) (EC 1.4.3.2), encoded by BTB_c14380 or BTB_c18270.
- H(+) + NADH(2-) + NH4(+) + 3-methyl-2-oxobutanoate ⇌ L-valine zwitterion + H2O + NAD(+) in the intracellular. L-Valine:NAD+ oxidoreductase(deaminating) (EC 1.4.1.23, 1.4.1.9), encoded by BTB_c43060 or BTB_c14380 or BTB_c18270.
- 2-oxoglutarate + (S)-3-aminoisobutyric acid zwitterion ⇌ L-glutamate + (S)-methylmalonate semialdehyde in the intracellular. L-3-amino-isobutanoate:2-oxoglutarate aminotransferase (EC 2.6.1.22), encoded by BTB_c03730.
- dihydrolipoylprotein + isobutyryl-CoA ⇌ CoA + [Dihydrolipoyllysine-residue (2-methylpropanoyl)transferase] S-(2-methylpropanoyl)dihydrolipoyllysine in the intracellular. 2-methylpropanoyl-CoA:enzyme N6-(dihydrolipoyl)lysine S-(2-methylpropanoyl)transferase (EC 2.3.1.168), encoded by BTB_c43010.
- dihydrolipoylprotein + isovaleryl-CoA ⇌ CoA + [Dihydrolipoyllysine-residue (2-methylpropanoyl)transferase] S-(3-methylbutanoyl)dihydrolipoyllysine in the intracellular. 3-methylbutanoyl-CoA:enzyme N6-(dihydrolipoyl)lysine S-(3-methylbutanoyl)transferase (EC 2.3.1.168), encoded by BTB_c43010.

Subsystem: Valine, leucine and isoleucine degradation